Alanine and Aspartate Metabolism in an organism or community that the file does not name
Subsystem of Skeletal Muscle ['T3(81403)'] (ACabbia/tissueModels-distance), a genome-scale metabolic model of an organism or community that the file does not name. It holds 9 reactions and 11 genes.
The model file names no subsystems; reactions are grouped by the subsystem or pathway that their identifiers have in BiGG, VMH, KEGG or MetaCyc, so a group may be only a fragment of its pathway.

- L-alanine + glyoxylate => glycine + pyruvate in the mitochondrion. alanine-glyoxylate transaminase (irreversible), mitochondrial (EC 2.6.1.44), encoded by HGNC:14404 or HGNC:14412.
- L-alanine + glyoxylate => glycine + pyruvate in the peroxisome. alanine-glyoxylate transaminase (irreversible), (peroxisomal) (EC 2.6.1.44), encoded by HGNC:341.
- L-asparagine + water => L-aspartate(1-) + ammonium in the mitochondrion. L-asparaginase (mitochondrial) (EC 3.5.1.1, 3.5.1.38, 3.5.5.4), encoded by HGNC:16448.
- acetyl-CoA(4-) + L-aspartate(1-) => N-acetyl-L-aspartate(2-) + coenzyme A(4-) + proton in the mitochondrion. aspartate N-acetyltransferase, mitochondrial (EC 2.3.1.17), no gene assigned.
- 2-oxoglutarate(2-) + L-aspartate(1-) <=> L-glutamate(1-) + oxaloacetate(2-) in the mitochondrion. aspartate transaminase (EC 2.6.1.1), encoded by HGNC:4433.
- N-acetyl-L-aspartate(2-) + water => acetate + L-aspartate(1-) in the cytoplasm. N-Acetyl-L-aspartate amidohydrolase (EC 3.5.1.14, 3.5.1.15), encoded by HGNC:24104 or HGNC:756.
- 2-oxoglutarate(2-) + L-aspartate(1-) <=> L-glutamate(1-) + oxaloacetate(2-) in the cytoplasm. aspartate transaminase (EC 2.6.1.1), encoded by HGNC:4432.
- 2-oxoglutarate(2-) + L-alanine <=> L-glutamate(1-) + pyruvate in the cytoplasm. L-alanine transaminase (EC 2.6.1.2), encoded by HGNC:18062 or HGNC:4552.
- 2-oxoglutaramate + water => 2-oxoglutarate(2-) + ammonium in the cytoplasm. 2-Oxoglutaramate amidohydrolase Glutamate metabolism EC:3.5.1.3 (EC 3.5.1.111), encoded by HGNC:29878.